# Efferocytosis - Marinobacter sp. CA1
KEGG pathway maca04148
Organism: Marinobacter sp. CA1 (Prokaryotes > Bacteria > other Gammaproteobacteria > Marinobacter)
Genes are placed on KEGG's reference pathway by orthology. The organism may not use every step.
Only part of this genome's gene assignments is listed here.
Class: Cellular Processes > Transport and catabolism

[Genes]
petA (J2887_16865): ubiquinol-cytochrome c reductase iron-sulfur subunit [K00411; EC 7.1.1.8]
